1953131.0 (lanl/friendlyNets): Cysteine and methionine metabolism
Organism: Armatimonadetes bacterium UBA1398
13 reactions and 14 genes.
The model file names no subsystems; reactions are grouped by the subsystem or pathway that their identifiers have in BiGG, VMH, KEGG or MetaCyc, so a group may be only a fragment of its pathway.

1. acetyl-CoA:L-serine O-acetyltransferase, EC 2.3.1.30
   Acetyl-CoA + L-Serine -> CoA + O-Acetyl-L-serine  (cytosol)
   Genes: MCX8052835.1

2. O3-acetyl-L-serine:hydrogen-sulfide 2-amino-2-carboxyethyltransferase, EC 2.5.1.47, 2.5.1.65
   H2S + O-Acetyl-L-serine -> Acetate + L-Cysteine  (cytosol)
   Genes: MCX8053372.1 or MCX8053540.1 or MCX8053418.1

3. L-Cysteine:2-oxoglutarate aminotransferase, EC 2.6.1.1, 2.6.1.3
   2-Oxoglutarate + L-Cysteine <-> Mercaptopyruvate + L-Glutamate  (cytosol)
   Genes: MCX8053478.1 or MCX8052758.1

4. O-Succinyl-L-homoserine succinate-lyase (adding cysteine), EC 2.5.1.48, 4.2.99.9
   L-Cysteine + O-Succinyl-L-homoserine <-> (2R)-2-azaniumyl-4-{[(2R)-2-azaniumyl-2-carboxylatoethyl]sulfanyl}butanoate + Succinate + H+  (cytosol)
   Genes: MCX8053748.1 or MCX8053419.1

5. RXN-721
   L-Cysteine + O-Acetyl-L-homoserine -> Acetate + H+ + (2R)-2-azaniumyl-4-{[(2R)-2-azaniumyl-2-carboxylatoethyl]sulfanyl}butanoate  (cytosol)

6. S-methyl-5'-thioadenosine:phosphate S-methyl-5-thio-alpha-D-ribosyl-transferase, EC 2.4.2.28
   5-Methylthioadenosine + Phosphate <-> Adenine + methylthioribose-1-phosphate  (cytosol)
   Genes: MCX8052555.1 or MCX8052738.1

7. O4-succinyl-L-homoserine:hydrogen sulfide S-(3-amino-3-carboxypropyl)transferase, EC 2.5.1.-, 2.5.1.48
   O-Succinyl-L-homoserine + H2S -> Succinate + Homocysteine  (cytosol)
   Genes: MCX8053748.1 or MCX8053419.1

8. 5-Methyltetrahydrofolate:L-homocysteine S-methyltransferase, EC 2.1.1.13
   Homocysteine + 5-Methyltetrahydrofolate <-> L-Methionine + Tetrahydrofolate  (cytosol)
   Genes: MCX8052568.1

9. L-methionine:oxidized-thioredoxin S-oxidoreductase, EC 1.8.4.13, 1.8.4.14
   L-Methionine + H2O + trdox <-> L-Methionine S-oxide + trdrd  (cytosol)
   Genes: MCX8052684.1

10. O-acetyl-L-homoserine acetate-lyase (L-homocysteine forming)
   O-Acetyl-L-homoserine + H2S2O3 + trdrd -> Acetate + H+ + Sulfite + Homocysteine + trdox  (cytosol)
   Genes: MCX8053748.1 or MCX8053419.1

11. S-Adenosyl-L-homocysteine hydrolase, EC 3.3.1.1
   H2O + S-Adenosyl-homocysteine <-> Homocysteine + Adenosine  (cytosol)
   Genes: MCX8053603.1

12. Acetyl-CoA:L-homoserine O-acetyltransferase, EC 2.3.1.31
   Acetyl-CoA + L-Homoserine -> CoA + O-Acetyl-L-homoserine  (cytosol)
   Genes: MCX8053747.1

13. O-acetyl-L-homoserine:hydrogen sulfide S-(3-amino-3-carboxypropyl)transferase, EC 2.5.1.49, 4.2.99.10
   H2S + O-Acetyl-L-homoserine -> Acetate + Homocysteine  (cytosol)
   Genes: MCX8053748.1 or MCX8053419.1